One subsystem of Path2Models BMID000000140391, a genome-scale metabolic model of Hippea maritima (strain ATCC 700847 / DSM 10411 / MH2): 1 reaction and 2 genes.
The model assigns no subsystems; reactions are grouped by the KEGG pathway of their KEGG reaction, so a group may be only a fragment of its pathway. Arrows are two-way because the pipeline did not curate directions.

reaction | equation | compartment | EC | gene rule | PMID
UDP-glucose:NAD+ 6-oxidoreductase | H2O + UDP-D-glucose(2-) + 2 NAD(+) <-> 3 H(+) + 2 NADH(2-) + UDP-alpha-D-glucuronate(3-) | intracellular | 1.1.1.22 | Hipma_1276 or MetaCyc_GHVE_1318_MONOMER | -

Subsystem: Ascorbate and aldarate metabolism